UDP-N-acetyl-D-glucosamine biosynthesis I in Limosilactobacillus reuteri
Subsystem of Lreu_ra_me (Lactobacillus_reuteri_MM41A_GEM), a genome-scale metabolic model of Limosilactobacillus reuteri. It holds 5 reactions and 4 genes.

1. phosphohexose isomerase;phosphoglucose isomerase;glucose-6-phosphate isomerase;Glucose-6-phosphate isomerase;glucose 6-phosphate isomerase
   D-glucose-6-phosphate <-> beta-D-fructofuranose 6-phosphate  (unknownCompartment1)
   Genes: MBLCLPDI_00462

2. glutamine:fructose-6-phosphate amidotransferase;D-glucosamine-6-phosphate synthase;glutaminemdashfructose-6-phosphate transaminase;glucosamine:fructose-6-phosphate aminotransferase;L-glutaminemdashD-fructose-6-phosphate aminotransferase;glucosamine-fructose-6-phosphate aminotransferase
   beta-D-fructofuranose 6-phosphate + L-glutamine <-> D-Glucosamine phosphate + L-glutamate  (unknownCompartment1)
   Genes: MBLCLPDI_00451

3. phosphoglucosamine mutase
   D-Glucosamine phosphate <-> alpha-D-glucosamine 1-phosphate  (unknownCompartment1)
   Genes: MBLCLPDI_00450

4. glucosamine-1-phosphate N-acetyltransferase;glucosamine-1-phosphate acetyltransferase
   acetyl-CoA + alpha-D-glucosamine 1-phosphate -> coenzyme A + N-acetyl-alpha-D-glucosamine 1-phosphate + H+  (unknownCompartment1)
   Genes: MBLCLPDI_00238

5. UDP-N-acetylglucosamine pyrophosphorylase;N-acetylglucosamine-1-phosphate uridylyltransferase;N-acetylglucosamine-1-phosphate uridyltransferase;UDP-N-acetylglucosamine diphosphorylase
   N-acetyl-alpha-D-glucosamine 1-phosphate + H+ + UTP -> diphosphate + UDP-N-acetyl-alpha-D-glucosamine  (unknownCompartment1)
   Genes: MBLCLPDI_00238

Genes: MBLCLPDI_00451, MBLCLPDI_00450, MBLCLPDI_00238, MBLCLPDI_00462